One subsystem of AGORA2 Enterococcus faecium Aus0004, a genome-scale metabolic model of Enterococcus faecium Aus0004, version 2.01: 15 reactions and 24 genes.

reaction | equation | compartment | EC | gene rule | PMID
6-phospho-beta-galactosidase | Water + Lactose 6-phosphate <-> 6-Phospho-D-galactose + D-glucose | cytosol | 3.2.1.85 | - | -
6-phospho-beta-galactosidase | Water + Lactose 6-phosphate <-> 6-Phospho-D-galactose + beta D-glucose | cytosol | 3.2.1.85 | (lacG [WP_002288636.1] or EFAU004_RS00185) or E6A31_RS00165 [WP_002288633.1] | -
galactose-6-phosphate isomerase | 6-Phospho-D-galactose <-> D-Tagatose 6-phosphate | cytosol | 5.3.1.26 | EFAU004_RS11750 or araA [WP_002287282.1] | -
6-Phospho-beta-D-galactoside 6-phosphogalactohydrolase | 6-Phospho-beta-D-galactoside + Water <-> 6-Phospho-D-galactose + proton + alcohol | cytosol | - | E6A31_RS00165 [WP_002288633.1] | -
3-Ketolactose galactohydrolase | 3-Ketolactose + Water <-> 3-Keto-beta-D-galactose + beta D-glucose | cytosol | - | E6A31_RS07475 [WP_002289516.1] | -
Digalactosyl-diacylglycerol galactohydrolase | Digalactosyl-diacylglycerol + Water <-> D-Galactosyldiacylglycerol + D-Galactose | cytosol | - | WP_002296814.1 or WP_002296810.1 | -
Epimelibiose galactohydrolase | Epimelibiose + Water <-> D-Galactose + D-Mannose | cytosol | - | WP_002296814.1 or WP_002296810.1 | -
Galactokinase | ATP + D-Galactose -> ADP + D-galactopyranose 1-phosphate + proton | cytosol | 2.7.1.6 | E6A31_RS02120 [WP_002286858.1] or EFAU004_RS02380 | -
Galactose-1-Phosphate Uridylyltransferase | D-galactopyranose 1-phosphate + proton + UTP <-> Diphosphate + UDP-D-galactose(2-) | cytosol | 2.7.7.10, 2.7.7.64 | EFAU004_RS08755 or WP_002288451.1 | -
UDPglucose 4-Epimerase | UDPglucose <-> UDP-D-galactose(2-) | cytosol | 5.1.3.2 | WP_002289187.1 or EFAU004_RS06875 or EFAU004_RS08760 | -
UDPglucose-Hexose-1-Phosphate Uridylyltransferase | D-galactopyranose 1-phosphate + UDPglucose <-> D-Glucose 1-phosphate + UDP-D-galactose(2-) | cytosol | 2.7.7.12 | - | -
UTP-Glucose-1-Phosphate Uridylyltransferase | D-Glucose 1-phosphate + proton + UTP <-> Diphosphate + UDPglucose | cytosol | 2.7.7.9 | EFAU004_RS11315 or galU [WP_002287122.1] or EFAU004_RS10115 or galU [WP_002289574.1] | -
b-galactosidase | Water + Lactose -> D-Galactose + D-glucose | cytosol | 3.2.1.23 | (WP_002340386.1 or EFAU004_RS07940) or E6A31_RS07475 [WP_002289516.1] or EFAU004_RS07935 or E6A31_RS07475 [WP_002289516.1] | -
1,4-Lactone hydroxyacylhydrolase | 1,4-Lactone + Water <-> 4-Hydroxyacid + proton | cytosol | - | pth [WP_002287401.1] | -
Tagatose-bisphosphate aldolase | D-Tagatose 1,6-biphosphate <-> Dihydroxyacetone phosphate + Glyceraldehyde 3-phosphate | cytosol | 4.1.2.40 | EFAU004_RS09775 or EFAU004_RS09760 | -

Subsystem: Galactose metabolism